A KEGG organism pathway
Organism: Corynebacterium pseudotuberculosis Cp162 (Prokaryotes > Bacteria > Actinomycetota > Corynebacterium)
Genes are placed on KEGG's reference pathway by orthology. The organism may not use every step.

## Reaction sequence 1 (genes listed for only part of it)
1) GTP => 2,5-Diamino-6-(5-phospho-D-ribosylamino)pyrimidin-4(3H)-one. GTP + 4 H2O <=> Formate + 2,5-Diamino-6-(5-phospho-D-ribosylamino)pyrimidin-4(3H)-one + 2 Orthophosphate (R00425, EC 3.5.4.25). Catalysed by 3,4-dihydroxy 2-butanone 4-phosphate synthase / GTP cyclohydrolase II: CP162_05510.
2) 2,5-Diamino-6-(5-phospho-D-ribosylamino)pyrimidin-4(3H)-one => 5-Amino-6-(5'-phosphoribosylamino)uracil. 2,5-Diamino-6-(5-phospho-D-ribosylamino)pyrimidin-4(3H)-one + H2O <=> 5-Amino-6-(5'-phosphoribosylamino)uracil + Ammonia (R03459, EC 3.5.4.26). Catalysed by diaminohydroxyphosphoribosylaminopyrimidine deaminase / 5-amino-6-(5-phosphoribosylamino)uracil reductase: ribD (CP162_05500).
3) 5-Amino-6-(5'-phosphoribosylamino)uracil => 5-Amino-6-(5'-phospho-D-ribitylamino)uracil. 5-Amino-6-(5'-phospho-D-ribitylamino)uracil + NADP+ <=> 5-Amino-6-(5'-phosphoribosylamino)uracil + NADPH + H+ (R03458, EC 1.1.1.193). Catalysed by diaminohydroxyphosphoribosylaminopyrimidine deaminase / 5-amino-6-(5-phosphoribosylamino)uracil reductase: ribD.
4) 5-Amino-6-(5'-phospho-D-ribitylamino)uracil => 5-Amino-6-(1-D-ribitylamino)uracil. Reaction R07280. No gene is listed for this step.
5) New starting compound: D-Ribulose 5-phosphate => L-3,4-Dihydroxybutan-2-one 4-phosphate. D-Ribulose 5-phosphate <=> L-3,4-Dihydroxybutan-2-one 4-phosphate + Formate (R07281, EC 4.1.99.12). Catalysed by 3,4-dihydroxy 2-butanone 4-phosphate synthase / GTP cyclohydrolase II: CP162_05510.
6) 5-Amino-6-(1-D-ribitylamino)uracil + L-3,4-Dihydroxybutan-2-one 4-phosphate => 6,7-Dimethyl-8-(D-ribityl)lumazine. 5-Amino-6-(1-D-ribitylamino)uracil + L-3,4-Dihydroxybutan-2-one 4-phosphate <=> 6,7-Dimethyl-8-(D-ribityl)lumazine + 2 H2O + Orthophosphate (R04457, EC 2.5.1.78). Catalysed by 6,7-dimethyl-8-ribityllumazine synthase: CP162_05515.
7) 6,7-Dimethyl-8-(D-ribityl)lumazine => Riboflavin. 2 6,7-Dimethyl-8-(D-ribityl)lumazine <=> Riboflavin + 5-Amino-6-(1-D-ribitylamino)uracil (R00066, EC 2.5.1.9). Catalysed by riboflavin synthase: CP162_05505.
8) Riboflavin => FMN. ATP + Riboflavin <=> ADP + FMN (R00549, EC 2.7.1.26). Catalysed by riboflavin kinase / FMN adenylyltransferase: CP162_04710.
9) FMN => FAD. ATP + FMN <=> Diphosphate + FAD (R00161, EC 2.7.7.2). Catalysed by riboflavin kinase / FMN adenylyltransferase: CP162_04710.

## Further reactions
- FMN => Reduced FMN. Reduced FMN + NADP+ <=> FMN + NADPH + H+ (R05706, EC 1.5.1.38). Catalysed by FMN reductase: CP162_05295, CP162_04875.

Name of this pathway: Riboflavin metabolism - Corynebacterium pseudotuberculosis Cp162
KEGG pathway cou00740
Class: Metabolism > Metabolism of cofactors and vitamins
